mevalonate pathway I in an organism or community that the file does not name
Subsystem of GCA_900447045.1 (dienerlab/2026_strain_course), a genome-scale metabolic model of an organism or community that the file does not name. It holds 23 reactions and 2 genes.

- CoA + 3-Oxoadipyl-CoA -> Acetyl-CoA + Succinyl-CoA in the cytosol. Succinyl-CoA:acetyl-CoA C-acyltransferase (EC 2.3.1.16, 2.3.1.9), encoded by UAWH01000005_1_239.
- 2 Acetyl-CoA <-> CoA + Acetoacetyl-CoA in the cytosol. Acetyl-CoA:acetyl-CoA C-acetyltransferase (EC 2.3.1.16, 2.3.1.9), encoded by UAWH01000005_1_239.
- Acetyl-CoA + Propionyl-CoA <-> CoA + 2-Methylacetoacetyl-CoA in the cytosol. acetyl-CoA:propanoyl-CoA 2-C-acetyltransferase (EC 2.3.1.16, 2.3.1.9), encoded by UAWH01000005_1_239.
- Acetyl-CoA + Butyryl-CoA <-> CoA + 3-Oxohexanoyl-CoA in the cytosol. butanoyl-CoA:acetyl-CoA C-butanoyltransferase (EC 2.3.1.16, 2.3.1.9), encoded by UAWH01000005_1_239.
- Acetyl-CoA + Octanoyl-CoA <-> CoA + 3-Oxodecanoyl-CoA in the cytosol. Octanoyl-CoA:acetyl-CoA C-acyltransferase (EC 2.3.1.16, 2.3.1.9), encoded by UAWH01000005_1_239.
- Acetyl-CoA + Myristoyl-CoA <-> CoA + 3-Oxopalmitoyl-CoA in the cytosol. myristoyl-CoA:acetylCoA C-myristoyltransferase (EC 2.3.1.16, 2.3.1.9), encoded by UAWH01000005_1_239.
- Acetyl-CoA + Decanoyl-CoA <-> CoA + 3-Oxododecanoyl-CoA in the cytosol. Decanoyl-CoA:acetyl-CoA C-acyltransferase (EC 2.3.1.16, 2.3.1.9), encoded by UAWH01000005_1_239.
- Acetyl-CoA + Hexanoyl-CoA <-> CoA + 3-Oxooctanoyl-CoA in the cytosol. Hexanoyl-CoA:acetyl-CoA C-acyltransferase (EC 2.3.1.16, 2.3.1.9), encoded by UAWH01000005_1_239.
- CoA + Benzoyl acetyl-CoA <-> H+ + Acetyl-CoA + Benzoyl-CoA in the cytosol. rxn03796 (EC 2.3.1.16, 2.3.1.9), encoded by UAWH01000005_1_239.
- Acetyl-CoA + Acyl-CoA <-> CoA + 3-Oxoacyl-CoA in the cytosol. Acyl-CoA:acetyl-CoA C-acyltransferase (EC 2.3.1.16, 2.3.1.9), encoded by UAWH01000005_1_239.
- Acetyl-CoA + Lauroyl-CoA <-> CoA + 3-Oxotetradecanoyl-CoA in the cytosol. Lauroyl-CoA:acetyl-CoA C-acyltransferase (EC 2.3.1.16, 2.3.1.9), encoded by UAWH01000005_1_239.
- Acetyl-CoA + OPC6-CoA <-> CoA + 3-Oxo-OPC8-CoA in the cytosol. rxn07681 (EC 2.3.1.16, 2.3.1.9), encoded by UAWH01000005_1_239.
- Acetyl-CoA + OPC4-CoA <-> CoA + 3-Oxo-OPC6-CoA in the cytosol. rxn07685 (EC 2.3.1.16, 2.3.1.9), encoded by UAWH01000005_1_239.
- Acetyl-CoA + (+)-7-Isojasmonic acid CoA <-> CoA + 3-Oxo-OPC4-CoA in the cytosol. rxn07689 (EC 2.3.1.16, 2.3.1.9), encoded by UAWH01000005_1_239.
- Acetyl-CoA + (4Z,7Z,10Z,13Z,16Z,19Z)-Docosahexaenoyl-CoA <-> CoA + (6Z,9Z,12Z,15Z,18Z,21Z)-3-Oxotetracosahexa-6,9,12,15,18,21-enoyl-CoA in the cytosol. rxn07727 (EC 2.3.1.16, 2.3.1.9), encoded by UAWH01000005_1_239.
- Acetyl-CoA + (4Z,7Z,10Z,13Z,16Z)-Docosapentaenoyl-CoA <-> CoA + (6Z,9Z,12Z,15Z,18Z)-3-Oxotetracosapenta-6,9,12,15,18-enoyl-CoA in the cytosol. rxn07743 (EC 2.3.1.16, 2.3.1.9), encoded by UAWH01000005_1_239.
- CoA + 7-Methyl-3-oxo-6-octenoyl-CoA <-> Acetyl-CoA + 5-Methylhex-4-enoyl-CoA in the cytosol. 7-methyl-3-oxo-6-octenoyl-CoA:acetyl-CoA C-acyltransferase (EC 2.3.1.16, 2.3.1.9), encoded by UAWH01000005_1_239.
- CoA + 5-Methyl-3-oxo-4-hexenoyl-CoA <-> H+ + Acetyl-CoA + Dimethylacryloyl-CoA in the cytosol. 3-methylcrotonyl-CoA:acetyl-CoA C-acyltransferase (EC 2.3.1.16, 2.3.1.9), encoded by UAWH01000005_1_239.
- ATP + 5-diphosphomevalonate -> Phosphate + CO2 + ADP + Isopentenyldiphosphate in the cytosol. ATP:(R)-5-diphosphomevalonate carboxy-lyase (adding ATP; isopentenyl-diphosphate-forming) (EC 4.1.1.33), encoded by UAWH01000014_1_999.
- Isopentenyldiphosphate <-> DMAPP in the cytosol. Isopentenyl-diphosphate delta3-delta2-isomerase (EC 5.3.3.2), no gene assigned.
- CoA + 3alpha,7alpha-Dihydroxy-5beta-24-oxocholestanoyl-CoA -> Propionyl-CoA + Chenodeoxyglycocholoyl-CoA in the cytosol. acetyl-CoA C-acyltransferase, putative / 3-ketoacyl-CoA thiolase, putative (EC 2.3.1.16, 2.3.1.9), encoded by UAWH01000005_1_239.
- CoA + 3-Oxostearoyl-CoA -> H+ + Acetyl-CoA + Palmitoyl-CoA in the cytosol. 3-ketoacyl-CoA thiolase (EC 2.3.1.16, 2.3.1.9), encoded by UAWH01000005_1_239.
- Isopentenyl phosphate <-> DMAP in the cytosol. Isopentenyl phosphate isomerase (EC 5.3.3.2), no gene assigned.

Genes: UAWH01000005_1_239, UAWH01000014_1_999